AGORA2 Enterococcus faecalis 1448E03: Pyruvate metabolism
Organism: Enterococcus faecalis 1448E03
17 reactions and 22 genes.

1. acetaldehyde dehydrogenase (acetylating), EC 1.2.1.10
   Acetaldehyde + CoA + NAD+ <=> Acetyl-CoA + H+ + NADH  (cytosol)
   Genes: Q9G_RS07690 or Q9G_RS11085
   MetaNetX MNXR353

2. Acetyl-CoA:carbon-dioxide ligase (ADP-forming), EC 6.4.1.2
   Acetyl-CoA + Carboxybiotin-carboxyl-carrier protein => Holocarboxylase (biotin covalent bound to Lys residue of apoC) + Malonyl-CoA  (cytosol)
   Genes: Q9G_RS15550 and Q9G_RS15555
   MetaNetX MNXR48676

3. Pyruvate-flavodoxin oxidoreductase (EC 1.2.7.-), EC 1.2.7.1
   Acetyl-CoA + CO2 + Reduced ferredoxin <=> CoA + Oxidized ferredoxin + H+ + Pyruvate  (cytosol)
   Genes: Q9G_RS13075 or Q9G_RS14345
   MetaNetX MNXR84837

4. pyruvate formate lyase, EC 2.3.1.54
   CoA + Pyruvate => Acetyl-CoA + Formate  (cytosol)
   Genes: Q9G_RS11030 or Q9G_RS11025
   MetaNetX MNXR4175

5. phosphotransacetylase, EC 2.3.1.8
   Acetyl-CoA + phosphate <=> Acetyl phosphate + CoA  (cytosol)
   Genes: Q9G_RS07950
   MetaNetX MNXR4502

6. acetate kinase, EC 2.7.2.1
   Acetate + ATP <=> Acetyl phosphate + ADP  (cytosol)
   Genes: Q9G_RS12520
   MetaNetX MNXR390

7. alcohol dehydrogenase (glycerol), EC 1.1.1.1
   D-Glyceraldehyde + H+ + NADH <=> Glycerol + NAD+  (cytosol)
   Genes: Q9G_RS07690 or Q9G_RS11130
   MetaNetX MNXR68334

8. alcohol dehydrogenase (butanol), EC 1.1.1.-
   butanol + NAD+ <=> Butanal + H+ + NADH  (cytosol)
   Genes: unknown gene and Q9G_RS04430
   MetaNetX MNXR15352

9. Dihydroxyacetone phosphotransferase, EC 2.7.1.121
   glycerone + Phosphoenolpyruvate => Dihydroxyacetone phosphate + Pyruvate  (cytosol)
   Genes: Q9G_RS10130 or Q9G_RS10130 or Q9G_RS10140 or Q9G_RS10135
   MetaNetX MNXR1539

10. Methylglyoxal Synthase, EC 4.2.3.3
   Dihydroxyacetone phosphate => methylglyoxal + phosphate  (cytosol)
   Genes: Q9G_RS07885
   Rhea 17940; KEGG R01016; MetaNetX MNXR101551

11. Lactoylglutathione Lyase, EC 4.4.1.5
   Reduced glutathione + methylglyoxal => (R)-S-lactoylglutathionate(1-)  (cytosol)
   Genes: Q9G_RS09045
   Rhea 19072; KEGG R02530; MetaNetX MNXR100355

12. Hydroxyacylglutathione Hydrolase, EC 3.1.2.6
   H2O + (R)-S-lactoylglutathionate(1-) => Reduced glutathione + H+ + D-lactate  (cytosol)
   Genes: Q9G_RS13920
   Rhea 25248; KEGG R01736; MetaNetX MNXR100353

13. Lactaldehyde Dehydrogenase, EC 1.2.1.22
   H2O + (S)-lactaldehyde + NAD+ => 2 H+ + L-lactate + NADH  (cytosol)
   Genes: Q9G_RS04710
   Rhea 14280; KEGG R01446; MetaNetX MNXR101018

14. L-Lactate dehydrogenase, irreversible
   2 Ferricytochrome c + L-lactate => 2 Ferrocytochrome C + 2 H+ + Pyruvate  (cytosol)
   Genes: Q9G_RS06495 or Q9G_RS04715

15. L-Lactate dehydrogenase (ubiquinone), EC 1.1.2.3
   L-lactate + Ubiquinone-8 => Pyruvate + Ubiquinol-8  (cytosol)
   Genes: Q9G_RS04715 or Q9G_RS06495
   MetaNetX MNXR55668

16. L-Lactate dehydrogenase (menaquinone), EC 1.1.2.3
   L-lactate + Menaquinone 8 => Menaquinol 8 + Pyruvate  (cytosol)
   Genes: Q9G_RS06495 or Q9G_RS04715
   MetaNetX MNXR69304

17. Malic Enzyme (NADP), EC 1.1.1.40
   L-malate + NADP+ => CO2 + NADPH + Pyruvate  (cytosol)
   Genes: Q9G_RS09370
   Rhea 18256; KEGG R00216; MetaNetX MNXR101443